Dioxin degradation in Pseudoxanthomonas suwonensis (strain 11-1)
Subsystem of Path2Models BMID000000141659, a genome-scale metabolic model of Pseudoxanthomonas suwonensis (strain 11-1). It holds 5 reactions and 2 genes.
The model assigns no subsystems; reactions are grouped by the KEGG pathway of their KEGG reaction, so a group may be only a fragment of its pathway. Arrows are two-way because the pipeline did not curate directions.

- H2O + 2-Hydroxy-2,4-pentadienoate <=> 4-hydroxy-2-oxopentanoate in the intracellular. R02601 (EC 4.2.1.-, 4.2.1.80), encoded by Psesu_0023.
- H(+) + NADH(2-) + biphenyl + dioxygen <=> (1S,2R)-3-phenylcyclohexa-3,5-diene-1,2-diol + NAD(+) in the intracellular. biphenyl,NADH2:oxygen oxidoreductase (2,3-hydroxylating) (EC 1.14.12.18), encoded by Psesu_1094.
- H(+) + biphenyl + dioxygen + NADPH <=> (1S,2R)-3-phenylcyclohexa-3,5-diene-1,2-diol + NADP(+) in the intracellular. biphenyl,NADH:oxygen oxidoreductase (2,3-hydroxylating) (EC 1.14.12.18), encoded by Psesu_1094.
- H(+) + dioxygen + NADPH + 4-chlorobiphenyl <=> NADP(+) + (1S,2R)-3-(4-chlorophenyl)cyclohexa-3,5-diene-1,2-diol in the intracellular. R05262 (EC 1.14.12.18), encoded by Psesu_1094.
- H(+) + NADH(2-) + dioxygen + 4-chlorobiphenyl <=> (1S,2R)-3-(4-chlorophenyl)cyclohexa-3,5-diene-1,2-diol + NAD(+) in the intracellular. biphenyl,NADH:oxygen oxidoreductase (2,3-hydroxylating) (EC 1.14.12.18), encoded by Psesu_1094.